One subsystem of Path2Models BMID000000140963, a genome-scale metabolic model of Phytoplasma australiense: 1 reaction and 2 genes.
The model assigns no subsystems; reactions are grouped by the KEGG pathway of their KEGG reaction, so a group may be only a fragment of its pathway. Arrows are two-way because the pipeline did not curate directions.

- ATP + L-glutamate + tRNA(Glu) <-> diphosphate(3-) + AMP + L-glutamyl-tRNA(Glu) in the intracellular. L-glutamate:tRNA(Glu) ligase (AMP-forming) (EC 6.1.1.17, 6.1.1.24), encoded by PAa_0498 or MetaCyc_GJ8P_506_MONOMER.

Genes: PAa_0498, MetaCyc_GJ8P_506_MONOMER

Subsystem: Porphyrin and chlorophyll metabolism